# Cardiolipin Biosynthesis CL(22:5(4Z,7Z,10Z,13Z,16Z)/18:0/18:4(6Z,9Z,12Z,15Z)/20:4(5Z,8Z,11Z,14Z)) (SMP0695480)

Organism: Rattus norvegicus
Category: Metabolite Pathway / Metabolic

## Description
Cardiolipin (CL) is an important component of the inner mitochondrial membrane where it constitutes about 20% of the total lipid composition. It is essential for the optimal function of numerous enzymes that are involved in mitochondrial energy metabolism (Wikipedia). Cardiolipin biosynthesis occurs mainly in the mitochondria, but there also exists an alternative synthesis route for CDP-diacylglycerol that takes place in the endoplasmic reticulum. This second route may supplement this pathway. All membrane-localized enzymes are coloured dark green in the image. First, dihydroxyacetone phosphate (or glycerone phosphate) from glycolysis is used by the cytosolic enzyme glycerol-3-phosphate dehydrogenase [NAD(+)] to synthesize sn-glycerol 3-phosphate. Second, the mitochondrial outer membrane enzyme glycerol-3-phosphate acyltransferase esterifies an acyl-group to the sn-1 position of sn-glycerol 3-phosphate to form 1-acyl-sn-glycerol 3-phosphate (lysophosphatidic acid or LPA). Third, the enzyme 1-acyl-sn-glycerol-3-phosphate acyltransferase converts LPA into phosphatidic acid (PA or 1,2-diacyl-sn-glycerol 3-phosphate) by esterifying an acyl-group to the sn-2 position of the glycerol backbone. PA is then transferred to the inner mitochondrial membrane to continue cardiolipin synthesis. Fourth, magnesium-dependent phosphatidate cytidylyltransferase catalyzes the conversion of PA into CDP-diacylglycerol. Fifth, CDP-diacylglycerol--glycerol-3-phosphate 3-phosphatidyltransferase synthesizes phosphatidylglycerophosphate (PGP). Sixth, phosphatidylglycerophosphatase and protein-tyrosine phosphatase dephosphorylates PGP to form phosphatidylglycerol (PG). Last, cardiolipin synthase catalyzes the synthesis of cardiolipin by transferring a phosphatidyl group from a second CDP-diacylglycerol to PG. It requires a divalent metal cation cofactor.

## References
PMID 15057822, PMID 22673903, PMID 15489334, PMID 15632090